One subsystem of AGORA2 Escherichia coli KTE217, a genome-scale metabolic model of Escherichia coli KTE217, version 2.01: 23 reactions and 21 genes.

1. Carbamoyl-Phosphate Synthase (Glutamine-Hydrolysing), EC 6.3.5.5
   2 ATP + L-glutamine + H2O + Bicarbonate → 2 ADP + Carbamoyl phosphate + L-glutamate + 2 H+ + phosphate  (cytosol)
   Genes: 1181763.3.732_4.peg or 1181763.3.733_1.peg

2. aspartate carbamoyltransferase, EC 2.1.3.2
   L-aspartate + Carbamoyl phosphate → N-Carbamoyl-L-aspartate + H+ + phosphate  (cytosol)
   Genes: 1181763.3.552_5.peg

3. Dihydroorotase, EC 3.5.2.3
   (S)-dihydroorotate + H2O ⇌ N-Carbamoyl-L-aspartate + H+  (cytosol)
   Genes: 1181763.3.1936_6.peg

4. CTP Synthase (Glutamine), EC 6.3.4.2
   ATP + L-glutamine + H2O + UTP → ADP + CTP + L-glutamate + 2 H+ + phosphate  (cytosol)
   Genes: 1181763.3.3709_19.peg

5. dihydoorotic acid dehydrogenase (quinone8), EC 1.3.5.2
   (S)-dihydroorotate + Ubiquinone-8 → Orotate + Ubiquinol-8  (cytosol)
   Genes: 1181763.3.1827_7.peg

6. Orotidine-5-phosphate pyrophosphate phosphoribosyltransferase, EC 2.4.2.10
   Orotate + 5-Phospho-alpha-D-ribose 1-diphosphate → Orotidine 5-phosphate + Diphosphate  (cytosol)
   Genes: 1181763.3.4640_13.peg

7. Orotidine-5-Phosphate Decarboxylase, EC 4.1.1.23
   H+ + Orotidine 5-phosphate → CO2 + UMP  (cytosol)
   Genes: 1181763.3.2212_14.peg

8. dihydroorotic acid (menaquinone-8), EC 1.3.5.2
   (S)-dihydroorotate + Menaquinone 8 → Menaquinol 8 + Orotate  (cytosol)
   Genes: 1181763.3.1827_7.peg

9. Uridine Kinase (ATP:Uridine), EC 2.7.1.213, 2.7.1.48
   ATP + Uridine → ADP + H+ + UMP  (cytosol)
   Genes: A179_RS08895 or WP_001295424.1 or (WP_000808363.1 or A179_RS05105)

10. cytidine kinase (dCTP:Cytidine), EC 2.7.1.48
   Cytidine + dCTP → CMP + dCDP + H+  (cytosol)
   Genes: A179_RS08895 or (WP_000808363.1 or A179_RS05105)

11. cytidine kinase (dUTP:Cytidine), EC 2.7.1.48
   Cytidine + dUTP → CMP + dUDP + H+  (cytosol)
   Genes: A179_RS08895 or (A179_RS05105 or WP_000808363.1)

12. cytidine kinase (dATP:Cytidine), EC 2.7.1.48
   Cytidine + dATP → CMP + dADP + H+  (cytosol)
   Genes: A179_RS08895 or (A179_RS05105 or WP_000808363.1)

13. cytidine kinase (dGTP:Cytidine), EC 2.7.1.48
   Cytidine + dGTP → CMP + dGDP + H+  (cytosol)
   Genes: A179_RS08895 or (WP_000808363.1 or A179_RS05105)

14. cytidine kinase (dTTP:Cytidine), EC 2.7.1.48
   Cytidine + dTTP → CMP + dTDP + H+  (cytosol)
   Genes: A179_RS08895 or (WP_000808363.1 or A179_RS05105)

15. uridine kinase (GTP:Uridine), EC 2.7.1.48
   GTP + Uridine → GDP + H+ + UMP  (cytosol)
   Genes: A179_RS08895 or WP_001295424.1 or (WP_000808363.1 or A179_RS05105)

16. uridine kinase (ITP:Uridine), EC 2.7.1.48
   ITP(3-) + Uridine → H+ + IDP(3-) + UMP  (cytosol)
   Genes: A179_RS08895 or WP_001295424.1 or (A179_RS05105 or WP_000808363.1)

17. uridine kinase (UTP:Uridine), EC 2.7.1.48
   Uridine + UTP → H+ + UDP + UMP  (cytosol)
   Genes: A179_RS08895 or (A179_RS05105 or WP_000808363.1)

18. uridine kinase (dCTP:Uridine), EC 2.7.1.48
   dCTP + Uridine → dCDP + H+ + UMP  (cytosol)
   Genes: A179_RS08895 or (WP_000808363.1 or A179_RS05105)

19. uridine kinase (dUTP:Uridine), EC 2.7.1.48
   dUTP + Uridine → dUDP + H+ + UMP  (cytosol)
   Genes: A179_RS08895 or (A179_RS05105 or WP_000808363.1)

20. uridine kinase (dATP:Uridine), EC 2.7.1.48
   dATP + Uridine → dADP + H+ + UMP  (cytosol)
   Genes: A179_RS08895 or (WP_000808363.1 or A179_RS05105)

21. uridine kinase (dGTP:Uridine), EC 2.7.1.48
   dGTP + Uridine → dGDP + H+ + UMP  (cytosol)
   Genes: A179_RS08895 or (WP_000808363.1 or A179_RS05105)

22. uridine kinase (dTTP:Uridine), EC 2.7.1.48
   dTTP + Uridine → dTDP + H+ + UMP  (cytosol)
   Genes: A179_RS08895 or (WP_000808363.1 or A179_RS05105)

23. yUMP synthetase, EC 4.2.1.70
   alpha-D-Ribose 5-phosphate + uracil ⇌ H2O + Pseudouridine 5-phosphate  (cytosol)
   Genes: (A179_RS07695 and A179_RS03110) or (A179_RS06000 and A179_RS13355 and A179_RS12475 and A179_RS08355 and (A179_RS13600 or WP_000846342.1) and A179_RS19215)

Subsystem: Pyrimidine synthesis